A KEGG organism pathway
Organism: Bacillus cereus ATCC 10987 (Prokaryotes > Bacteria > Bacilli > Bacillus)
Genes are placed on KEGG's reference pathway by orthology. The organism may not use every step.

[Reaction sequence 1]
1. 5-(2-Hydroxyethyl)-4-methylthiazole => 4-Methyl-5-(2-phosphooxyethyl)thiazole. ATP + 5-(2-Hydroxyethyl)-4-methylthiazole <=> ADP + 4-Methyl-5-(2-phosphooxyethyl)thiazole (R04448, EC 2.7.1.50). Catalysed by hydroxyethylthiazole kinase: thiM (BCE_0486).
2. New starting compound: 4-Amino-5-hydroxymethyl-2-methylpyrimidine => 4-Amino-2-methyl-5-(phosphooxymethyl)pyrimidine. ATP + 4-Amino-5-hydroxymethyl-2-methylpyrimidine <=> ADP + 4-Amino-2-methyl-5-(phosphooxymethyl)pyrimidine (R03471, EC 2.7.1.49). Catalysed by hydroxymethylpyrimidine/phosphomethylpyrimidine kinase: thiD (BCE_0804).
3. 4-Amino-2-methyl-5-(phosphooxymethyl)pyrimidine => 4-Amino-5-hydroxymethyl-2-methylpyrimidine diphosphate. ATP + 4-Amino-2-methyl-5-(phosphooxymethyl)pyrimidine <=> ADP + 4-Amino-5-hydroxymethyl-2-methylpyrimidine diphosphate (R04509, EC 2.7.4.7). Catalysed by hydroxymethylpyrimidine/phosphomethylpyrimidine kinase: thiD.
4. 4-Amino-5-hydroxymethyl-2-methylpyrimidine diphosphate + 4-Methyl-5-(2-phosphooxyethyl)thiazole => Thiamin monophosphate. 4-Amino-5-hydroxymethyl-2-methylpyrimidine diphosphate + 4-Methyl-5-(2-phosphooxyethyl)thiazole <=> Diphosphate + Thiamin monophosphate (R03223, EC 2.5.1.3). Catalysed by thiamine-phosphate pyrophosphorylase: thiE (BCE_0487).

[Reaction sequence 2 (genes listed for only part of it)]
1. Sulfur-carrier protein => Adenylyl-[sulfur-carrier protein]. Sulfur-carrier protein + ATP <=> Adenylyl-[sulfur-carrier protein] + Diphosphate (R07459, EC 2.7.7.73). Catalysed by sulfur carrier protein ThiS adenylyltransferase: BCE_0803.
2. Adenylyl-[sulfur-carrier protein] => Thiocarboxy-[sulfur-carrier protein]. [Enzyme]-S-sulfanylcysteine + Adenylyl-[sulfur-carrier protein] + Reduced acceptor <=> AMP + Thiocarboxy-[sulfur-carrier protein] + [Enzyme]-cysteine + Acceptor (R07461, EC 2.8.1.4). Catalysed by tRNA uracil 4-sulfurtransferase: thiI (BCE_4784).
3. New starting compound: Glycine => Iminoglycine. Glycine + Oxygen <=> Iminoglycine + Hydrogen peroxide (R07463, EC 1.4.3.19). Catalysed by glycine oxidase: goxB (BCE_0800).
4. 1-Deoxy-D-xylulose 5-phosphate + Iminoglycine + Thiocarboxy-[sulfur-carrier protein] => 2-[(2R,5Z)-2-Carboxy-4-methylthiazol-5(2H)-ylidene]ethyl phosphate. 1-Deoxy-D-xylulose 5-phosphate + Iminoglycine + Thiocarboxy-[sulfur-carrier protein] <=> 2-[(2R,5Z)-2-Carboxy-4-methylthiazol-5(2H)-ylidene]ethyl phosphate + Sulfur-carrier protein + 2 H2O (R10247, EC 2.8.1.10). Catalysed by thiazole synthase: thiG (BCE_0802).
5. 2-[(2R,5Z)-2-Carboxy-4-methylthiazol-5(2H)-ylidene]ethyl phosphate <=> 2-(2-Carboxy-4-methylthiazol-5-yl)ethyl phosphate (R09977, EC 5.3.99.10). Catalysed by thiazole tautomerase (transcriptional regulator TenI): tenI (BCE_0799).
6. New starting compound: Aminoimidazole ribotide => 4-Amino-2-methyl-5-(phosphooxymethyl)pyrimidine. Aminoimidazole ribotide + S-Adenosyl-L-methionine <=> 4-Amino-2-methyl-5-(phosphooxymethyl)pyrimidine + 5'-Deoxyadenosine + L-Methionine + Formate + CO (R03472, EC 4.1.99.17). Catalysed by phosphomethylpyrimidine synthase: thiC (BCE_5341).
7. 4-Amino-2-methyl-5-(phosphooxymethyl)pyrimidine => 4-Amino-5-hydroxymethyl-2-methylpyrimidine diphosphate. Reaction R04509 (thiD), as in step 3 of reaction sequence 1.
8. 4-Amino-5-hydroxymethyl-2-methylpyrimidine diphosphate + 2-(2-Carboxy-4-methylthiazol-5-yl)ethyl phosphate => Thiamin monophosphate. 4-Amino-5-hydroxymethyl-2-methylpyrimidine diphosphate + 2-(2-Carboxy-4-methylthiazol-5-yl)ethyl phosphate <=> Thiamin monophosphate + Diphosphate + CO2 (R10712, EC 2.5.1.3). Catalysed by thiamine-phosphate pyrophosphorylase: thiE.
9. Thiamin monophosphate => Thiamin diphosphate. Reaction R00617. No gene is listed for this step.

[Further reactions]
Thiamin monophosphate => Thiamine. Thiamin monophosphate + H2O <=> Thiamine + Orthophosphate (R02135, EC 3.1.3.1, 3.1.3.100). Catalysed by alkaline phosphatase: BCE_3038, BCE_4427; ribosome biogenesis GTPase / thiamine phosphate phosphatase: BCE_3903, BCE_2087.
Thiamine => Thiamin diphosphate. ATP + Thiamine <=> AMP + Thiamin diphosphate (R00619, EC 2.7.6.2). Catalysed by thiamine pyrophosphokinase: BCE_3901.
Thiamin diphosphate => Thiamin monophosphate. Thiamin diphosphate + H2O <=> Thiamin monophosphate + Orthophosphate (R00615, EC 3.6.1.-). Catalysed by ribosome biogenesis GTPase / thiamine phosphate phosphatase: BCE_3903, BCE_2087.
Thiamin diphosphate => Thiamin triphosphate. Thiamin diphosphate + ADP <=> Thiamin triphosphate + AMP (R11319, EC 2.7.4.3). Catalysed by adenylate kinase: adk (BCE_0131).
Thiamine => 4-Amino-5-hydroxymethyl-2-methylpyrimidine + 5-(2-Hydroxyethyl)-4-methylthiazole. Thiamine + H2O <=> 4-Amino-5-hydroxymethyl-2-methylpyrimidine + 5-(2-Hydroxyethyl)-4-methylthiazole + H+ (R02133, EC 3.5.99.2). Catalysed by thiaminase (transcriptional activator TenA): tenA (BCE_2629), BCE_0795.
N-Formyl-4-amino-5-aminomethyl-2-methylpyrimidine => 4-Amino-5-aminomethyl-2-methylpyrimidine. N-Formyl-4-amino-5-aminomethyl-2-methylpyrimidine + H2O <=> 4-Amino-5-aminomethyl-2-methylpyrimidine + Formate (R11313, EC 3.5.1.-). Catalysed by formylaminopyrimidine deformylase: BCE_0548.
4-Amino-5-aminomethyl-2-methylpyrimidine => 4-Amino-5-hydroxymethyl-2-methylpyrimidine. 4-Amino-5-aminomethyl-2-methylpyrimidine + H2O <=> 4-Amino-5-hydroxymethyl-2-methylpyrimidine + Ammonia (R09993, EC 3.5.99.2). Catalysed by thiaminase (transcriptional activator TenA): tenA, BCE_0795.
D-Glyceraldehyde 3-phosphate + Pyruvate => 1-Deoxy-D-xylulose 5-phosphate. Pyruvate + D-Glyceraldehyde 3-phosphate <=> 1-Deoxy-D-xylulose 5-phosphate + CO2 (R05636, EC 2.2.1.7). Catalysed by 1-deoxy-D-xylulose-5-phosphate synthase: dxs (BCE_4249).
[Enzyme]-cysteine + L-Cysteine => [Enzyme]-S-sulfanylcysteine. [Enzyme]-cysteine + L-Cysteine <=> [Enzyme]-S-sulfanylcysteine + L-Alanine (R07460, EC 2.8.1.7). Catalysed by cysteine desulfurase: BCE_4516, BCE_4785, BCE_4480.

The pathway described above: Thiamine metabolism - Bacillus cereus ATCC 10987
KEGG pathway bca00730
Class: Metabolism > Metabolism of cofactors and vitamins

[Modules complete in this genome]
Thiamine salvage pathway, HMP/HET => TMP (M00899)
